Cardiolipin Biosynthesis CL(12:0/16:0/18:1(9Z)/22:0) (PW007247)

Organism: Saccharomyces cerevisiae S288C
Source: YMDB

Reactions of these enzymes among the pathway's metabolites:
1. PA(12:0/16:0) + Hydrogen Ion + Cytidine triphosphate => Pyrophosphate + CDP-DG(12:0/16:0); enzyme: Phosphatidate cytidylyltransferase (CDS1), Phosphatidate cytidylyltransferase, mitochondrial (TAM41)
2. CDP-DG(12:0/16:0) + Glycerol 3-phosphate => PGP(16:0/16:0) + Hydrogen Ion + Cytidine monophosphate; enzyme: CDP-diacylglycerol--glycerol-3-phosphate 3-phosphatidyltransferase (PGS1)
3. PGP(16:0/16:0) + water => phosphate + PG(16:0/16:0); enzyme: Phosphatidylglycerophosphatase GEP4, mitochondrial (GEP4)
4. PG(16:0/16:0) + CDP-DG(18:1(9Z)/22:0) => Cytidine monophosphate + Hydrogen Ion + CL(12:0/16:0/18:1(9Z)/22:0); enzyme: Cardiolipin synthase (CRD1)
5. CL(12:0/16:0/18:1(9Z)/22:0) => 1-MLCL(0:0/12:0/16:0/18:1(9Z)); enzyme: Cld1p (N1P9W4)
6. 2-MLCL(12:0/16:0/18:1(9Z)/0:0) => CL(12:0/16:0/18:1(9Z)/22:0); enzyme: Taz1p (N1NWI7)

Proteins:
Probable 1-acyl-sn-glycerol-3-phosphate acyltransferase (SLC1, YDL052C, P33333); Glycerol-3-phosphate O-acyltransferase 1 (GPT1, YBL011W, P32784); Glycerol-3-phosphate O-acyltransferase 2 (GPT2, YKR067W, P36148); Lysophospholipid acyltransferase (ALE1, YOR175C, Q08548); CDP-diacylglycerol--glycerol-3-phosphate 3-phosphatidyltransferase (PGS1, YCL004W, P25578); Phosphatidate cytidylyltransferase (CDS1, YBR029C, P38221); Cardiolipin synthase (CRD1, YDL142C, Q07560); Lipase 5 (TGL5, YOR081C, Q12043); Lipase 4 (TGL4, YKR089C, P36165); Phosphatidylglycerophosphatase GEP4, mitochondrial (GEP4, YHR100C, P38812); Taz1p (N1NWI7); Cld1p (N1P9W4); Mitochondrial distribution and morphology protein 35 (MDM35, YKL053C-A, O60200); Mitochondrial distribution and morphology protein 10 (MDM10, YAL010C, P18409); Maintenance of mitochondrial morphology protein 1 (MMM1, YLL006W, P41800); Mitochondrial distribution and morphology protein 34 (MDM34, YGL219C, P53083); Phosphatidate cytidylyltransferase, mitochondrial (TAM41, YGR046W, P53230); Protein UPS1, mitochondrial (UPS1, YLR193C, Q05776); Lysophosphatidic acid:oleoyl-CoA acyltransferase 1 (LOA1, YPR139C, Q06508); Mitochondrial distribution and morphology protein 12 (MDM12, YOL009C, Q92328)

Metabolites:
Coenzyme A; Glycerol 3-phosphate; Pyrophosphate; LPA(16:0/0:0); Cytidine triphosphate; Palmityl-CoA; Dihydroxyacetone phosphate; Cytidine monophosphate; NADPH; NADP; hexadec-2-enoyl-CoA; palmitoyl-CoA; hydron; water; phosphate; PA(12:0/16:0); PA(16:0/16:1(9Z)); CL(12:0/16:0/18:1(9Z)/22:0); 1-MLCL(0:0/12:0/16:0/18:1(9Z)); 2-MLCL(12:0/16:0/18:1(9Z)/0:0); CDP-DG(12:0/16:0); CDP-DG(18:1(9Z)/22:0); PGP(16:0/16:0); PG(16:0/16:0); Glycerone phosphate